Fatty acid oxidation in Enterococcus faecalis T16
Subsystem of AGORA2 Enterococcus faecalis T16, a genome-scale metabolic model of Enterococcus faecalis T16, version 2.01. It holds 3 reactions and 5 genes.

1. Acetyl Coenzyme A Carboxylase (ACCOAC), EC 6.4.1.2
   Acetyl-CoA + ATP + Bicarbonate → ADP + proton + Malonyl-CoA + hydrogenphosphate  (cytosol)
   Genes: UMG_RS03550

2. Malonyl Coenzyme A-Acp Transacylase (MCOATA), EC 2.3.1.85
   acyl carrier protein + Malonyl-CoA ⇌ Coenzyme A + Malonyl-[acyl-carrier protein]  (cytosol)
   Genes: UMG_RS15835

3. Acetyl Coenzyme A Acp Transacylase (ACOATA), EC 2.3.1.38
   acyl carrier protein + Acetyl-CoA ⇌ Acetyl-ACP + Coenzyme A  (cytosol)
   Genes: UMG_RS15850 and (UMG_RS04890 or UMG_RS15825)